Xenobiotics metabolism in Enterococcus faecium EnGen0308
Subsystem of AGORA2 Enterococcus faecium EnGen0308, a genome-scale metabolic model of Enterococcus faecium EnGen0308, version 2.01. It holds 33 reactions and 29 genes.

1. alcophosphamide:NAD+ oxidoreductase
   Aldophosphamide + H+ + NADH <-> Alcophosphamide + NAD+  (cytosol)
   Genes: E6A31_RS00955 or WP_002319497.1 or UK5_RS13360

2. 2-carboxybenzaldehyde dehydrogenase
   H2O + NAD+ + o-Formylbenzoic acid <-> 2 H+ + NADH + Phthalate  (cytosol)
   Genes: UK5_RS12220 or E6A31_RS02070

3. cis-3-Chloro-2-propene-1-ol:NAD+ oxidoreductase
   cis-3-Chloro-2-propene-1-ol + NAD+ <-> cis-3-Chloroallyl aldehyde + H+ + NADH  (cytosol)
   Genes: WP_002319497.1 or UK5_RS13360 or E6A31_RS00955

4. Cyromazine hydrolase
   Cyclopropylmelamine + H2O + H+ <-> N-Cyclopropylammeline + Ammonium  (cytosol)
   Genes: UK5_RS07375

5. N-Cyclopropylammeline Hydrolase
   N-Cyclopropylammeline + H2O + H+ <-> N-Cyclopropylammelide + Ammonium  (cytosol)
   Genes: UK5_RS07375

6. N-Cyclopropylammelide Hydrolase
   N-Cyclopropylammelide + H2O + H+ <-> Cyanuric acid + Cyclopropylamine  (cytosol)
   Genes: UK5_RS07375

7. Cephalosporin-C acetylhdrolase
   Cephalosporin C + H2O <-> Acetate + Deacetylcephalosporin C + H+  (cytosol)
   Genes: WP_002319398.1

8. Dichloromethane chloride-lyase (chloride-hydrolysing)
   Dichloromethane + H2O <-> 2 Hydrochloric Acid + formaldehyde  (cytosol)
   Genes: UK5_RS05210 or E6A31_RS11670

9. formaldehyde:NAD+ oxidoreductase (mycothiol-formylating)
   formaldehyde + Mycothiol + NAD+ <-> H+ + NADH + S-Formylmycothiol  (cytosol)
   Genes: UK5_RS12220 or E6A31_RS02070

10. 2,3-Dihydroxybenzoate carboxy-lyase
   2,3-Dihydroxybenzoate <-> Catechol + CO2  (cytosol)
   Genes: budA

11. 5,6-dihydro-5-fluorouracil amidohydrolase
   5,6-Dihydro-5-fluorouracil + H2O <-> alpha-Fluoro-beta-ureidopropionic acid + H+  (cytosol)
   Genes: UK5_RS04030

12. 5-deoxy-5-fluorocytidine aminohydrolase
   5-Deoxy-5-fluorocytidine + H2O + H+ <-> 5-Deoxy-5-fluorouridine + Ammonium  (cytosol)
   Genes: UK5_RS03670

13. N-Formimino-L-aspartate hydroxylase
   N-Formimino-L-aspartate <-> H2O + Imidazolone acetate  (cytosol)
   Genes: UK5_RS08245

14. 5-fluorouridine monophosphate:diphosphate phospho-alpha-D-ribosyl-transferase
   5-Fluorouracil + H+ + 5-Phospho-alpha-D-ribose 1-diphosphate <-> 5-Fluorouridine monophosphate + Diphosphate  (cytosol)
   Genes: UK5_RS07205 or WP_002318416.1

15. 2-hydroxybiphenyl-2-sulfinate sulfohydrolase
   H2O + 2-(2-Hydroxyphenyl)benzenesulfinate <-> 2-Hydroxybiphenyl + H+ + Sulfite  (cytosol)
   Genes: WP_002302020.1

16. 2-Hydroxy-cyclohexan-1-one amidohydrolase
   epsilon-Caprolactam + H2O <-> 6-Aminohexanoate  (cytosol)
   Genes: UK5_RS08245

17. Trichloroethanol:NAD+ Oxidoreductase, EC 1.1.1.1
   Chloral Hydrate + H+ + NADH -> Trichloroethanol + H2O + NAD+  (cytosol)
   Genes: E6A31_RS00955 or UK5_RS13360 or WP_002319497.1
   KEGG R07105

18. 4-Hydroxymethylsalicylaldehyde: NAD+ Oxidoreductase
   2-Hydroxy-4-hydroxymethyl-benzaldehyde + H2O + NAD+ <-> 4-Hydroxymethylsalicylate + 2 H+ + NADH  (cytosol)
   Genes: E6A31_RS02070 or UK5_RS12220

19. 1-Hydroxy-2-naphthaldehyde: NAD+ Oxidoreductase
   1-Hydroxy-2-naphthaldehyde + H2O + NAD+ <-> 1-Hydroxy-2-naphthoate + 2 H+ + NADH  (cytosol)
   Genes: UK5_RS12220 or E6A31_RS02070

20. 4-hydroxy-5-phenyltetrahydro-1,3-oxazin-2-one:NAD+ oxidoreductase
   4-Hydroxy-5-phenyltetrahydro-1,3-oxazin-2-one + NAD+ <-> 5-Phenyl-1,3-oxazinane-2,4-dione + H+ + NADH  (cytosol)
   Genes: UK5_RS13360 or WP_002319497.1 or E6A31_RS00955

21. ATP:5-methyldeoxycytidine-5-phosphate phosphotransferase
   ATP + Deoxy-5-methylcytidylate <-> 5-Methyldeoxycytidine diphosphate + ADP  (cytosol)
   Genes: pyrH

22. 3-Methylsalicylaldehyde: NAD+ Oxidoreductase
   H2O + 2-Hydroxy-3-methylbenzaldehyde + NAD+ <-> 3-Methylsalicylate + 2 H+ + NADH  (cytosol)
   Genes: UK5_RS12220 or E6A31_RS02070

23. 1-Naphthaldehyde: NAD+ Oxidoreductase
   1-Naphthaldehyde + H2O + NAD+ <-> alpha-Naphthoic acid + 2 H+ + NADH  (cytosol)
   Genes: E6A31_RS02070 or UK5_RS12220

24. 2-Naphthaldehyde: NAD+ Oxidoreductase
   2-Naphthaldehyde + H2O + NAD+ <-> beta-Naphthoic acid + 2 H+ + NADH  (cytosol)
   Genes: UK5_RS12220 or E6A31_RS02070

25. Penicillin hydrolase
   H2O + Penicillin <-> H+ + Penicilloic acid  (cytosol)
   Genes: UK5_RS04030

26. Penicillin G Hydrolase
   H2O + Penicillin G -> Benzylpenicilloic acid + H+  (cytosol)
   Genes: UK5_RS04030

27. Paraoxon Hydrolase
   H2O + Paraoxon <-> 4-nitrophenolate + Diethylphosphoric acid + H+  (cytosol)
   Genes: WP_002323187.1 or UK5_RS09475

28. Parathion Hydrolase
   H2O + Parathion <-> 4-nitrophenolate + Diethylthiophosphoric acid + H+  (cytosol)
   Genes: WP_002323187.1 or UK5_RS09475

29. 2-phenyl-1,3-propanediol monocarbamate:NAD+ oxidoreductase
   2-Phenyl-1,3-propanediol monocarbamate + NAD+ <-> 3-Carbamoyl-2-phenylpropionaldehyde + H+ + NADH  (cytosol)
   Genes: UK5_RS13360 or WP_002319497.1 or E6A31_RS00955

30. ATP:streptomycin 6-phosphotransferase
   ATP + Streptomycin <-> ADP + Streptomycin 6-phosphate  (cytosol)
   Genes: WP_002340345.1 or UK5_RS12315 or WP_029744829.1 or WP_002322895.1 or UK5_RS13305 or UK5_RS11610

31. trans-3-Chloro-2-propene-1-ol:NAD+ oxidoreductase
   NAD+ + trans-3-Chloro-2-propene-1-ol <-> H+ + NADH + trans-3-Chloroallyl aldehyde  (cytosol)
   Genes: WP_002319497.1 or UK5_RS13360 or E6A31_RS00955

32. 6-thioinosine 5-monophosphate:NAD+ oxidoreductase
   6-Thioinosine 5-monophosphate + H2O + NAD+ <-> 6-Thioxanthine 5-monophosphate + H+ + NADH  (cytosol)
   Genes: guaB

33. ATP:viomycin O-phosphotransferase
   ATP + Viomycin <-> ADP + H+ + O-Phosphoviomycin  (cytosol)
   Genes: WP_002318552.1 or UK5_RS10475 or WP_002326946.1

Genes: E6A31_RS00955, WP_002319497.1, UK5_RS13360, UK5_RS12220, E6A31_RS02070, UK5_RS07375, WP_002319398.1, UK5_RS05210, E6A31_RS11670, budA, UK5_RS04030, UK5_RS03670, UK5_RS08245, UK5_RS07205, WP_002318416.1, WP_002302020.1, pyrH, WP_002323187.1, UK5_RS09475, WP_002340345.1, UK5_RS12315, WP_029744829.1, WP_002322895.1, UK5_RS13305, UK5_RS11610, guaB, WP_002318552.1, UK5_RS10475, WP_002326946.1